EMBL GEMs Bacillus testis SIT10: Nucleotide Metabolism
Organism: Bacillus testis SIT10
4 reactions and 4 genes.
The model file names no subsystems; reactions are grouped by the subsystem or pathway that their identifiers have in BiGG, VMH, KEGG or MetaCyc, so a group may be only a fragment of its pathway.

- AMP + Inorganic triphosphate <=> ADP + Diphosphate in the cytosol. Adenylate kinase (Inorganic triphosphate) (EC 2.7.4.3), encoded by WP_050613651.1.
- CMP + H+ + H2O => Ammonium + UMP in the cytosol. CMP deaminase (EC 3.5.4.12), encoded by WP_050615836.1.
- ATP + Ammonium + UTP => ADP + CTP + 2 H+ + Phosphate in the cytosol. CTP synthase  NH3 (EC 6.3.4.2), encoded by WP_050616846.1.
- H+ + H2O + 5-Methylcytosine <=> Ammonium + Thymine in the cytosol. 5-Methylcytosine aminohydrolase (EC 3.5.4.1), encoded by WP_050613542.1.

Genes: WP_050613651.1, WP_050615836.1, WP_050616846.1, WP_050613542.1